One subsystem of Model Exported from COBRA Toolbox (emilpaulitz/PCM), a genome-scale metabolic model of an organism or community that the file does not name: 5 reactions and 5 genes.

- NADP+ + D-Glucose 6-phosphate + 0.00466794 prot_G00255 → NADPH + 3 H+, proton + Glucono-delta-lactone-6-phosphate in the chloroplast. D-glucose-6-phosphate:NADP+ 1-oxidoreductase (EC 1.1.1.49), encoded by ATTanz_1_1G18210.
- H2O, water + Glucono-delta-lactone-6-phosphate + 0.00244443 prot_G01526 → H+, proton + 6-Phospho-D-gluconate in the chloroplast. 6-Phosphogluconolactonase (EC 3.1.1.31), encoded by ATTanz_1_5G31090.
- NADP+ + D-Glucose 6-phosphate + 0.00448611 prot_G00084 → NADPH + 3 H+, proton + Glucono-delta-lactone-6-phosphate in the chloroplast. D-glucose-6-phosphate:NADP+ 1-oxidoreductase (EC 1.1.1.49), encoded by ATTanz_1_1G32420.
- NADP+ + D-Glucose 6-phosphate + 0.00447468 prot_G01249 → NADPH + 3 H+, proton + Glucono-delta-lactone-6-phosphate in the chloroplast. D-glucose-6-phosphate:NADP+ 1-oxidoreductase (EC 1.1.1.49), encoded by ATTanz_1_5G20880.
- NADP+ + D-Glucose 6-phosphate + 0.00436571 prot_G01516 → NADPH + 3 H+, proton + Glucono-delta-lactone-6-phosphate in the chloroplast. D-glucose-6-phosphate:NADP+ 1-oxidoreductase (EC 1.1.1.49), encoded by ATTanz_1_5G36860.

Genes: ATTanz_1_5G31090, ATTanz_1_1G18210, ATTanz_1_1G32420, ATTanz_1_5G20880, ATTanz_1_5G36860

Subsystem: MetaCyc:pentose phosphate pathway (oxidative branch) I